One subsystem of GCA_023347275.1 (dienerlab/2026_strain_course), a genome-scale metabolic model of an organism or community that the file does not name: 5 reactions and 4 genes.

1. D-Glycerate:NAD+ 2-oxidoreductase, EC 1.1.1.81
   NAD + Glycerate <-> H+ + NADH + Hydroxypyruvate  (cytosol)
   Genes: CP094468_1_1315 or CP094468_1_2014

2. ATP:(R)-glycerate 2-phosphotransferase, EC 2.7.1.165
   ATP + Glycerate -> H+ + ADP + 2-Phospho-D-glycerate  (cytosol)
   Genes: CP094468_1_2014

3. 2-Phospho-D-glycerate 2,3-phosphomutase, EC 5.4.2.12
   2-Phospho-D-glycerate <-> 3-Phosphoglycerate  (cytosol)
   Genes: CP094468_1_923

4. 5,10-Methylenetetrahydrofolate:glycine hydroxymethyltransferase, EC 2.1.2.1
   H2O + Glycine + 5-10-Methylenetetrahydrofolate <-> L-Serine + Tetrahydrofolate  (cytosol)
   Genes: CP094468_1_1830

5. 5,10-methylenetetrahydromethanopterin:glycine hydroxymethyltransferase, EC 2.1.2.1
   L-Serine + H4MPT -> H2O + Glycine + 5,10-Methylenetetrahydromethanopterin  (cytosol)
   Genes: CP094468_1_1830 Closed in the default model.

Genes: CP094468_1_1830, CP094468_1_1315, CP094468_1_2014, CP094468_1_923

Subsystem: photorespiration II